. (ModelSEED/MicrobiomeNotebooks): Taurine and hypotaurine metabolism
Organism: Bifidobacterium pseudocatenulatum DSM 20438 = JCM 1200 = LMG 10505
4 reactions and 2 genes.
The model file names no subsystems; reactions are grouped by the subsystem or pathway that their identifiers have in BiGG, VMH, KEGG or MetaCyc, so a group may be only a fragment of its pathway.

reaction | equation | compartment | EC | gene rule | PMID
rxn00225_c0: ATP:acetate phosphotransferase | ATP + Acetate <=> ADP + Acetylphosphate | cytosol | 2.7.2.1, 2.7.2.15 | HGADJN_04055 | -
rxn00173_c0: acetyl-CoA:phosphate acetyltransferase | Phosphate + Acetyl-CoA <=> CoA + Acetylphosphate | cytosol | 2.3.1.8 | HGADJN_04050 | -
rxn01231_c0: 3-Sulfo-L-alanine carboxy-lyase (taurine-forming) | H+ + L-Cysteate => CO2 + Taurine | cytosol | 4.1.1.-, 4.1.1.15, 4.1.1.29 | - | -
rxn01234_c0: Taurine:ferricytochrome-c oxidoreductase (deaminating) | 2 Cytochrome c3+ + Taurine + H2O => 2 Cytochrome c2+ + NH3 + 2 H+ + Sulfoacetaldehyde | cytosol | 1.4.2.- | - | -

Genes: HGADJN_04055, HGADJN_04050